Generated by homology with MetaCyc database (JunGeng/Microbiota-D3): type I lipoteichoic acid biosynthesis (S. aureus)
Organism: Streptococcus anginosus C238
7 reactions and 7 genes.

- alpha-D-glucopyranose 1-phosphate + H+ + UTP <-> UDP-alpha-D-glucose + diphosphate in the system. UTP-glucose-1-phosphate uridylyltransferase;UTP--glucose-1-phosphate uridylyltransferase;UDP-glucose pyrophosphorylase;UTPmdashglucose-1-phosphate uridylyltransferase;UTP:glucose-1-phosphate uridylyltransferase;UDP-galactose/glucose pyrophosphorylase;UDP-D-glucose pyrophosphorylase (EC 2.7.7.64, 2.7.7.9), encoded by WP_003036560.1. PMID 16829585. Rhea 19892; KEGG R00289.
- L-1-PHOSPHATIDYL-GLYCEROL + Diglucosyl-diacylglycerol -> 1,2-Diacyl-sn-glycerol + 1,2-diacyl-3-O-[6-O-(sn-glycerol phospho)-(beta-D-glucopyranosyl-(1->6)-O-beta-D-glucopyranosyl)]-sn-glycerol in the system. lipoteichoic acid glycerol phosphate primase, encoded by WP_025271696.1.
- ATP + 1,2-Diacyl-sn-glycerol -> ADP + 1-acyl-2-hexadecenoyl-sn-glycero-3-phosphate + H+ in the system. diacylglycerol kinase (EC 2.7.1.107), encoded by WP_020999589.1. Rhea 10272; KEGG R02240.
- CTP + 1-acyl-2-hexadecenoyl-sn-glycero-3-phosphate + H+ -> CDP-DAG + diphosphate in the system. phosphatidate cytidylyltransferase;CTP:phosphatidate cytidyltransferase;CDP-diacylglycerol synthase (EC 2.7.7.41), encoded by WP_003035312.1. Rhea 16230; KEGG R01799.
- CDP-DAG + sn-glycerol 3-phosphate -> CMP + 1-(3-sn-phosphatidyl)-sn-glycerol 3-phosphate + H+ in the system. CDP-diacylglycerol glycerol-3-phosphate 3-phosphatidyltransferase;phosphatidylglycerophosphate synthase;CDP-diacylglycerol--glycerol-3-phosphate 3-phosphatidyltransferase;phosphatidylglycerolphosphate synthase (EC 2.7.8.5), encoded by WP_004225055.1. Rhea 12593; KEGG R01801.
- D-Ala-DltC + L-1-PHOSPHATIDYL-GLYCEROL -> 1-Phosphatidyl-2-O-D-Ala-Glycerol + ACP in the system. D-alanine carrier protein:PG D-alanyltransferase, encoded by WP_003037140.1.
- ATP + D-alanine + ACP -> AMP + D-Ala-DltC + diphosphate in the system. D-alanine--[D-alanyl carrier protein] ligase;D-alanine--[D-alanine carrier protein] ligase (EC 6.2.1.54), encoded by WP_020999890.1.

Genes: WP_003036560.1, WP_020999589.1, WP_003035312.1, WP_003037140.1, WP_020999890.1, WP_025271696.1, WP_004225055.1